One subsystem of output_orthofinder_from_HS (PaulineGHG/aucomana), a genome-scale metabolic model of an organism or community that the file does not name: 6 reactions and 9 genes.

- citrate <-> cis-aconitate + H2O in the cytosol. aconitate hydratase 1, encoded by (EC042_1401) or (EC042_0117).
- cis-aconitate + H2O <-> D-threo-isocitrate in the cytosol. cis-aconitate hydratase, encoded by (EC042_1401) or (EC042_0117).
- D-threo-isocitrate <-> succinate + glyoxylate in the cytosol. isocitrate lyase, encoded by EC042_4377.
- glyoxylate + acetyl-CoA + H2O -> H+ + (S)-malate + coenzyme A in the cytosol. malate synthase G, encoded by (EC042_3258) or (EC042_4376).
- (S)-malate + NAD+ <-> oxaloacetate + NADH + H+ in the cytosol. malate dehydrogenase (oxaloacetate-decarboxylating), encoded by (EC042_3521) or (EC042_0891) or (EC042_1612).
- acetyl-CoA + H2O + oxaloacetate -> citrate + coenzyme A + H+ in the cytosol. citrate (Si)-synthase, encoded by EC042_0737.

Genes: EC042_1401, EC042_0117, EC042_0737, EC042_4377, EC042_3521, EC042_0891, EC042_1612, EC042_3258, EC042_4376

Subsystem: glyoxylate cycle